# Nucleotide metabolism - Coprococcus eutactus
KEGG pathway cev01232
Organism: Coprococcus eutactus (Prokaryotes > Bacteria > Clostridia > Coprococcus)
Projected from a reference pathway through KEGG orthologs, so not all of it need apply to this organism.
Class: Pathway map

Guanine ribonucleotide biosynthesis, IMP => GDP,GTP (module M00050, partly present):
Step 1: IMP => Xanthosine 5'-phosphate. IMP + NAD+ + H2O <=> Xanthosine 5'-phosphate + NADH + H+ (R01130, EC 1.1.1.205). Catalysed by IMP dehydrogenase: guaB (LK421_11110).
Step 2: Xanthosine 5'-phosphate => GMP. ATP + Xanthosine 5'-phosphate + Ammonia <=> AMP + Diphosphate + GMP (R01230, EC 6.3.5.2). Catalysed by GMP synthase (glutamine-hydrolysing): guaA (LK421_03870). Alternatively: ATP + Xanthosine 5'-phosphate + L-Glutamine + H2O <=> AMP + Diphosphate + GMP + L-Glutamate (R01231, EC 6.3.5.2). Catalysed by GMP synthase (glutamine-hydrolysing): guaA.
Step 3: GMP <=> GDP. ATP + GMP <=> ADP + GDP (R00332, EC 2.7.4.8). Catalysed by guanylate kinase: gmk (LK421_01230).
Step 4: GDP <=> GTP. Reaction R00330. No gene is listed for this step.

Adenine ribonucleotide biosynthesis, IMP => ADP,ATP (module M00049, partly present):
Step 1: IMP => N6-(1,2-Dicarboxyethyl)-AMP. GTP + IMP + L-Aspartate <=> GDP + Orthophosphate + N6-(1,2-Dicarboxyethyl)-AMP (R01135, EC 6.3.4.4). Catalysed by adenylosuccinate synthase: LK421_03040.
Step 2: N6-(1,2-Dicarboxyethyl)-AMP => AMP. N6-(1,2-Dicarboxyethyl)-AMP <=> Fumarate + AMP (R01083, EC 4.3.2.2). Catalysed by adenylosuccinate lyase: purB (LK421_03115).
Step 3: AMP <=> ADP. ATP + AMP <=> 2 ADP (R00127, EC 2.7.4.3). Catalysed by adenylate kinase: LK421_10135.
Step 4: ADP <=> ATP. Reaction R00331. No gene is listed for this step.

Pyrimidine ribonucleotide biosynthesis, UMP => UDP/UTP,CDP/CTP (module M00052, partly present):
Step 1: UMP <=> UDP. ATP + UMP <=> ADP + UDP (R00158, EC 2.7.4.22). Catalysed by uridylate kinase: pyrH (LK421_01135).
Step 2: UDP <=> UTP. Reaction R00156. No gene is listed for this step.
Step 3: UTP => CTP. ATP + UTP + Ammonia <=> ADP + Orthophosphate + CTP (R00571, EC 6.3.4.2). Catalysed by CTP synthase: LK421_03530. Alternatively: ATP + UTP + L-Glutamine + H2O <=> ADP + Orthophosphate + CTP + L-Glutamate (R00573, EC 6.3.4.2). Catalysed by CTP synthase: LK421_03530.
Step 4: CTP <=> CDP. Reaction R00570. No gene is listed for this step.

Pyrimidine deoxyribonucleotide biosynthesis, UDP => dTTP (module M00938, partly present):
Step 1: UDP <=> dUDP. Reaction R02018. No gene is listed for this step.
Step 2: dUDP <=> dUTP. Reaction R02331. No gene is listed for this step.
Step 3: dUTP => dUMP. dUTP + H2O <=> dUMP + Diphosphate (R02100, EC 3.6.1.23). Catalysed by dUTP diphosphatase: dut (LK421_09070).
Step 4: dUMP => dTMP. dUMP + 5,10-Methylenetetrahydrofolate <=> Dihydrofolate + dTMP (R02101, EC 2.1.1.45). Catalysed by thymidylate synthase: thyA (LK421_13420).
Step 5: dTMP => dTDP. ATP + dTMP <=> ADP + dTDP (R02094, EC 2.7.4.9). Catalysed by dTMP kinase: tmk (LK421_07280).
Step 6: dTDP <=> dTTP. Reaction R02093. No gene is listed for this step.

Further reactions:
- Adenosine => Inosine. Adenosine + H2O <=> Inosine + Ammonia (R01560, EC 3.5.4.4). Catalysed by purine-nucleoside/S-methyl-5'-thioadenosine phosphorylase / adenosine deaminase: pgeF (LK421_13650).
- Inosine <=> Hypoxanthine. Inosine + Orthophosphate <=> Hypoxanthine + alpha-D-Ribose 1-phosphate (R01863, EC 2.4.2.1). Catalysed by purine-nucleoside phosphorylase: LK421_00135; purine-nucleoside/S-methyl-5'-thioadenosine phosphorylase / adenosine deaminase: pgeF.
- Guanosine <=> Guanine. Guanosine + Orthophosphate <=> Guanine + alpha-D-Ribose 1-phosphate (R02147, EC 2.4.2.1). Catalysed by purine-nucleoside phosphorylase: LK421_00135; purine-nucleoside/S-methyl-5'-thioadenosine phosphorylase / adenosine deaminase: pgeF.
- Adenine <=> AMP. AMP + Diphosphate <=> Adenine + 5-Phospho-alpha-D-ribose 1-diphosphate (R00190, EC 2.4.2.7). Catalysed by adenine phosphoribosyltransferase: LK421_07435.
- Hypoxanthine => IMP. IMP + Diphosphate <=> Hypoxanthine + 5-Phospho-alpha-D-ribose 1-diphosphate (R01132, EC 2.4.2.8). Catalysed by hypoxanthine phosphoribosyltransferase: hpt (LK421_05715).
- dGTP => Deoxyguanosine. dGTP + H2O <=> Deoxyguanosine + Triphosphate (R01856, EC 3.1.5.1). Catalysed by dGTPase: LK421_10930, LK421_12955.
- dGMP => Deoxyguanosine. dGMP + H2O <=> Deoxyguanosine + Orthophosphate (R01968, EC 3.1.3.89). Catalysed by 5'-deoxynucleotidase: yfbR (LK421_03265).
- Deoxyguanosine <=> Guanine. Deoxyguanosine + Orthophosphate <=> Guanine + 2-Deoxy-D-ribose 1-phosphate (R01969, EC 2.4.2.1). Catalysed by purine-nucleoside phosphorylase: LK421_00135.
- Guanine => GMP. GMP + Diphosphate <=> Guanine + 5-Phospho-alpha-D-ribose 1-diphosphate (R01229, EC 2.4.2.22, 2.4.2.8). Catalysed by hypoxanthine phosphoribosyltransferase: hpt; xanthine phosphoribosyltransferase: LK421_09480.
- dGMP <=> dGDP. ATP + dGMP <=> ADP + dGDP (R02090, EC 2.7.4.8). Catalysed by guanylate kinase: gmk.
- Uracil => UMP. UMP + Diphosphate <=> Uracil + 5-Phospho-alpha-D-ribose 1-diphosphate (R00966, EC 2.4.2.9). Catalysed by uracil phosphoribosyltransferase: upp (LK421_08915).
- Uridine => UMP. ATP + Uridine <=> ADP + UMP (R00964, EC 2.7.1.48). Catalysed by uridine kinase: LK421_10950.
- Uridine => UMP. GTP + Uridine <=> GDP + UMP (R00968, EC 2.7.1.48). Catalysed by uridine kinase: LK421_10950.
- Uridine <=> Uracil. Uridine + Orthophosphate <=> Uracil + alpha-D-Ribose 1-phosphate (R01876, EC 2.4.2.3). Catalysed by uridine phosphorylase: udp (LK421_06195).
- Cytidine => CMP. ATP + Cytidine <=> ADP + CMP (R00513, EC 2.7.1.48). Catalysed by uridine kinase: LK421_10950.
- CMP <=> CDP. ATP + CMP <=> ADP + CDP (R00512, EC 2.7.4.25). Catalysed by CMP/dCMP kinase: cmk (LK421_00700).
- Cytidine => CMP. GTP + Cytidine <=> GDP + CMP (R00517, EC 2.7.1.48). Catalysed by uridine kinase: LK421_10950.
- Cytidine => Uridine. Cytidine + H2O <=> Uridine + Ammonia (R01878, EC 3.5.4.5). Catalysed by cytidine deaminase: LK421_12675.
- dCMP => dUMP. dCMP + H2O <=> dUMP + Ammonia (R01663, EC 3.5.4.12). Catalysed by dCMP deaminase: LK421_10505.
- dUMP => dUDP. ATP + dUMP <=> ADP + dUDP (R02098, EC 2.7.4.9). Catalysed by dTMP kinase: tmk.
- dUMP => Deoxyuridine. dUMP + H2O <=> Deoxyuridine + Orthophosphate (R02102, EC 3.1.3.89). Catalysed by 5'-deoxynucleotidase: yfbR.
- dCMP => Deoxycytidine. dCMP + H2O <=> Deoxycytidine + Orthophosphate (R01664, EC 3.1.3.89). Catalysed by 5'-deoxynucleotidase: yfbR.
- dCMP <=> dCDP. ATP + dCMP <=> ADP + dCDP (R01665, EC 2.7.4.25). Catalysed by CMP/dCMP kinase: cmk.
- Deoxycytidine => Deoxyuridine. Deoxycytidine + H2O <=> Deoxyuridine + Ammonia (R02485, EC 3.5.4.5). Catalysed by cytidine deaminase: LK421_12675.
- dTMP => Thymidine. dTMP + H2O <=> Thymidine + Orthophosphate (R01569, EC 3.1.3.89). Catalysed by 5'-deoxynucleotidase: yfbR.
- dTTP => dTMP. dTTP + H2O <=> dTMP + Diphosphate (R11323, EC 3.6.1.-). Catalysed by nucleoside triphosphate pyrophosphatase: LK421_06395.
- Adenosine <=> Adenine. Adenosine + Orthophosphate <=> Adenine + alpha-D-Ribose 1-phosphate (R01561, EC 2.4.2.1). Catalysed by purine-nucleoside phosphorylase: LK421_00135; purine-nucleoside/S-methyl-5'-thioadenosine phosphorylase / adenosine deaminase: pgeF.
- Xanthine => Xanthosine 5'-phosphate. Xanthosine 5'-phosphate + Diphosphate <=> Xanthine + 5-Phospho-alpha-D-ribose 1-diphosphate (R02142, EC 2.4.2.22, 2.4.2.8). Catalysed by hypoxanthine phosphoribosyltransferase: hpt; xanthine phosphoribosyltransferase: LK421_09480.
- Xanthosine <=> Xanthine. Xanthosine + Orthophosphate <=> Xanthine + alpha-D-Ribose 1-phosphate (R02297, EC 2.4.2.1). Catalysed by purine-nucleoside phosphorylase: LK421_00135.
- ATP => dATP. ATP + Formate <=> dATP + CO2 + H2O (R11634, EC 1.1.98.6). Catalysed by ribonucleoside-triphosphate reductase (formate): nrdD (LK421_08525), nrdD (LK421_09080).
- GTP => dGTP. GTP + Formate <=> dGTP + CO2 + H2O (R11633, EC 1.1.98.6). Catalysed by ribonucleoside-triphosphate reductase (formate): nrdD.
- UTP => UMP. UTP + H2O <=> UMP + Diphosphate (R00662, EC 3.6.1.-). Catalysed by nucleoside triphosphate pyrophosphatase: LK421_06395.
- UTP => dUTP. UTP + Formate <=> dUTP + CO2 + H2O (R11635, EC 1.1.98.6). Catalysed by ribonucleoside-triphosphate reductase (formate): nrdD.
- CTP => CMP. CTP + H2O <=> CMP + Diphosphate (R00515, EC 3.6.1.-). Catalysed by nucleoside triphosphate pyrophosphatase: LK421_06395.
- CTP => dCTP. CTP + Formate <=> dCTP + CO2 + H2O (R11636, EC 1.1.98.6). Catalysed by ribonucleoside-triphosphate reductase (formate): nrdD.
- XTP => Xanthosine 5'-phosphate. XTP + H2O <=> Xanthosine 5'-phosphate + Diphosphate (R02720, EC 3.6.1.66). Catalysed by XTP/dITP diphosphohydrolase: LK421_07895.
- dITP => 2'-Deoxyinosine 5'-phosphate. dITP + H2O <=> 2'-Deoxyinosine 5'-phosphate + Diphosphate (R03531, EC 3.6.1.66). Catalysed by XTP/dITP diphosphohydrolase: LK421_07895.
- 2'-Deoxyinosine 5'-phosphate => Deoxyinosine. 2'-Deoxyinosine 5'-phosphate + H2O <=> Deoxyinosine + Orthophosphate (R12958, EC 3.1.3.89). Catalysed by 5'-deoxynucleotidase: yfbR.
- Deoxyinosine <=> Hypoxanthine. Deoxyinosine + Orthophosphate <=> Hypoxanthine + 2-Deoxy-D-ribose 1-phosphate (R02748, EC 2.4.2.1). Catalysed by purine-nucleoside phosphorylase: LK421_00135.
- dAMP <=> dADP. ATP + dAMP <=> ADP + dADP (R01547, EC 2.7.4.3). Catalysed by adenylate kinase: LK421_10135.
- dAMP => Deoxyadenosine. dAMP + H2O <=> Deoxyadenosine + Orthophosphate (R02088, EC 3.1.3.89). Catalysed by 5'-deoxynucleotidase: yfbR.
- Deoxyadenosine <=> Adenine. Deoxyadenosine + Orthophosphate <=> Adenine + 2-Deoxy-D-ribose 1-phosphate (R02557, EC 2.4.2.1). Catalysed by purine-nucleoside phosphorylase: LK421_00135.
